Arginine and proline metabolism in Secundilactobacillus paracollinoides
Subsystem of KBase model GCF_001702175.1, a genome-scale metabolic model of Secundilactobacillus paracollinoides. It holds 16 reactions and 15 genes.
The model file names no subsystems; reactions are grouped by the subsystem or pathway that their identifiers have in BiGG, VMH, KEGG or MetaCyc, so a group may be only a fragment of its pathway.

1. L-Arginine iminohydrolase (rxn00395_c0), EC 3.5.3.6
   H2O + L-Arginine -> NH3 + Citrulline  (cytosol)
   Genes: AYR62_RS04530

2. N2-Acetyl-L-ornithine:2-oxoglutarate aminotransferase (rxn01637_c0), EC 2.6.1.11
   2-Oxoglutarate + N-Acetylornithine <-> L-Glutamate + 2-Acetamido-5-oxopentanoate  (cytosol)
   Genes: AYR62_RS11310

3. ATP:L-glutamate 5-phosphotransferase (rxn00179_c0), EC 2.7.2.11
   ATP + L-Glutamate <-> ADP + L-Glutamyl 5-phosphate  (cytosol)
   Genes: AYR62_RS14325

4. L-glutamate-5-semialdehyde:NADP+ 5-oxidoreductase (phosphorylating) (rxn02373_c0), EC 1.2.1.41
   NADPH + H+ + L-Glutamyl 5-phosphate -> NADP + Phosphate + L-Glutamate5-semialdehyde  (cytosol)
   Genes: AYR62_RS14330

5. L-glutamate 5-semialdehyde dehydratase (spontaneous) (rxn02374_c0)
   L-Glutamate5-semialdehyde -> H2O + H+ + 1-Pyrroline-5-carboxylate  (cytosol)

6. L-Proline:NADP+ 5-oxidoreductase (rxn00931_c0), EC 1.5.1.2
   NADP + L-Proline <-> NADPH + 2 H+ + 1-Pyrroline-5-carboxylate  (cytosol)
   Genes: AYR62_RS02545

7. L-Proline:NAD+ 5-oxidoreductase (rxn00929_c0), EC 1.5.1.2
   NAD + L-Proline <-> NADH + 2 H+ + 1-Pyrroline-5-carboxylate  (cytosol)
   Genes: AYR62_RS02545

8. Acetyl-CoA:L-glutamate N-acetyltransferase (rxn00192_c0), EC 2.3.1.1
   Acetyl-CoA + L-Glutamate -> CoA + H+ + N-Acetyl-L-glutamate  (cytosol)
   Genes: AYR62_RS11320

9. N2-Acetyl-L-ornithine:L-glutamate N-acetyltransferase (rxn01636_c0), EC 2.3.1.35
   L-Glutamate + N-Acetylornithine <-> Ornithine + N-Acetyl-L-glutamate  (cytosol)
   Genes: AYR62_RS11320

10. N2-Acetyl-L-ornithine amidohydrolase (rxn00469_c0), EC 3.5.1.14, 3.5.1.16
   H2O + N-Acetylornithine <-> Acetate + Ornithine  (cytosol)
   Genes: AYR62_RS00255 and AYR62_RS00075

11. Carbamoyl-phosphate:L-ornithine carbamoyltransferase (rxn01019_c0), EC 2.1.3.3
   Ornithine + Carbamoylphosphate -> Phosphate + H+ + Citrulline  (cytosol)
   Genes: AYR62_RS12235 and AYR62_RS04535

12. L-ornithine carboxy-lyase (putrescine-forming) (rxn00470_c0), EC 4.1.1.17
   Ornithine + H+ -> CO2 + Putrescine  (cytosol)

13. ATP:N-acetyl-L-glutamate 5-phosphotransferase (rxn01917_c0), EC 2.7.2.8
   ATP + N-Acetyl-L-glutamate <-> ADP + n-acetylglutamyl-phosphate  (cytosol)
   Genes: AYR62_RS11315

14. N-acetyl-L-glutamate-5-semialdehyde:NADP+ 5-oxidoreductase (phosphrylating) (rxn02465_c0), EC 1.2.1.38
   NADPH + H+ + n-acetylglutamyl-phosphate -> NADP + Phosphate + 2-Acetamido-5-oxopentanoate  (cytosol)
   Genes: AYR62_RS11325

15. 4-Guanidinobutanamide amidohydrolase (rxn02275_c0), EC 3.5.1.4
   H2O + 4-Guanidinobutanamide -> NH3 + 4-Guanidinobutanoate  (cytosol)
   Genes: AYR62_RS10905

16. Agmatine iminohydrolase (rxn01029_c0), EC 3.5.3.12
   H2O + Agmatine -> NH3 + N-Carbamoylputrescine  (cytosol)
   Genes: AYR62_RS15700 and AYR62_RS15680

Genes: AYR62_RS14325, AYR62_RS11320, AYR62_RS04530, AYR62_RS11310, AYR62_RS10905, AYR62_RS11315, AYR62_RS02545, AYR62_RS00255, AYR62_RS00075, AYR62_RS14330, AYR62_RS11325, AYR62_RS15700, AYR62_RS15680, AYR62_RS12235, AYR62_RS04535